iCN718 strain model 470.1345: Arginine and proline metabolism
Organism: Acinetobacter baumannii strain 470.1345
18 reactions and 13 genes.

reaction | equation | compartment | EC | gene rule | PMID
Arginine succinyltransferase | L-Arginine + Succinyl-CoA → CoA + H+ + N2-Succinyl-L-arginine | cytosol | 2.3.1.109 | ABAYE0353 | -
Succinylarginine dihydrolase | 2 H2O + 2 H+ + N2-Succinyl-L-arginine → CO2 + 2 Ammonium + N2-Succinyl-L-ornithine | cytosol | 3.5.3.23 | ABAYE0355 | -
Succinylornithine transaminase | 2-Oxoglutarate + N2-Succinyl-L-ornithine → L-Glutamate + N2-Succinyl-L-glutamate 5-semialdehyde | cytosol | 2.6.1.81 | ABAYE0352 | -
P5CCD | L-Glutamate + H+ + NADH → L-Glutamate 5-semialdehyde + NAD+ + Phosphate | cytosol | - | putA | -
Succinylglutamic semialdehyde dehydrogenase | H2O + NAD+ + N2-Succinyl-L-glutamate 5-semialdehyde → 2 H+ + NADH + N2-Succinyl-L-glutamate | cytosol | 1.2.1.71 | ABAYE0354 | -
Succinylglutamate desuccinylase | H2O + N2-Succinyl-L-glutamate → L-Glutamate + Succinate | cytosol | 3.5.1.96 | ABAYE0356 | -
Arginyl-tRNA synthetase | L-Arginine + ATP C10H12N5O13P3 + TRNA(Arg) ⇌ AMP C10H12N5O7P + L-Arginyl-tRNA(Arg) + Diphosphate | cytosol | 6.1.1.19 | ABAYE3732 | -
Proline dehydrogenase | FAD + L-Proline → 1-Pyrroline-5-carboxylate + FADH2 + H+ | cytosol | 1.5.-.-, 1.5.99.8 | putA | -
1-pyrroline-5-carboxylate dehydrogenase | 1-Pyrroline-5-carboxylate + 2 H2O + NAD+ → L-Glutamate + H+ + NADH | cytosol | 1.2.1.88, 1.5.1.12 | putA | -
Prolyl-tRNA synthetase | ATP C10H12N5O13P3 + L-Proline + TRNA(Pro) → AMP C10H12N5O7P + Diphosphate + L-Prolyl-tRNA(Pro) | cytosol | 6.1.1.15 | ABAYE0663 | -
L-1-pyrroline-3-hydroxy-5-carboxylate dehydrogenase | L 1 Pyrroline 3 hydroxy 5 carboxylate C5H6NO3 + 2 H2O + NAD+ → L erythro 4 Hydroxyglutamate C5H8NO5 + H+ + NADH | cytosol | 1.2.1.88, 1.5.1, 1.5.1.12 | putA | -
L erythro 4 Hydroxyglutamate2 oxoglutarate aminotransferase | 2-Oxoglutarate + L erythro 4 Hydroxyglutamate C5H8NO5 → 4 Hydroxy 2 oxoglutarate C5H4O6 + L-Glutamate | cytosol | 2.6.1.23 | ABAYE0951 | -
P5CDEG | L erythro 4 Hydroxyglutamate C5H8NO5 + NAD+ ⇌ L 4 Hydroxyglutamate semialdehyde + NADH | cytosol | - | putA | -
PY5CCR | L 1 Pyrroline 3 hydroxy 5 carboxylate C5H6NO3 + NADH → Trans 4 Hydroxy L proline + NAD+ | cytosol | - | ABAYE2533 or ABAYE3151 | -
PY5CCR2 | L 1 Pyrroline 3 hydroxy 5 carboxylate C5H6NO3 + NADPH → Trans 4 Hydroxy L proline + NADP+ | cytosol | - | ABAYE2533 or ABAYE3151 | -
PY5CDHE | L 1 Pyrroline 3 hydroxy 5 carboxylate C5H6NO3 + 2 H2O + NADP+ → L erythro 4 Hydroxyglutamate C5H8NO5 + H+ + NADPH | cytosol | - | putA | -
CADH | Creatinine + H2O ⇌ Sarcosine + Urea CH4N2O | cytosol | - | p3ABAYE0029 | -
PROR | L-Proline ⇌ D-Proline | cytosol | - | ABAYE2385 | -

Genes: ABAYE0353, ABAYE3732, putA, ABAYE0663, ABAYE0951, ABAYE0354, ABAYE0352, ABAYE0356, ABAYE0355, ABAYE2533, ABAYE3151, p3ABAYE0029, ABAYE2385